lane121s003995_shovill (franciscozorrilla/soil_auxo): Anaplerotic Reactions
Organism: an organism or community that the file does not name
5 reactions and 8 genes.
The model file names no subsystems; reactions are grouped by the subsystem or pathway that their identifiers have in BiGG, VMH, KEGG or MetaCyc, so a group may be only a fragment of its pathway.

1. Isocitrate lyase, EC 4.1.3.1
   Isocitrate → Glyoxylate + Succinate  (cytosol)
   Genes: contig00023_47
   Rhea 13245, 13246; KEGG R00479; MetaNetX MNXR100789

2. Malic enzyme (NADP), EC 1.1.1.40
   L-Malate + NADP+ → CO2 + NADPH + Pyruvate  (cytosol)
   Genes: contig00001_338 or contig00020_51
   Rhea 18253, 18254; KEGG R00216; MetaNetX MNXR101443

3. Inorganic diphosphatase, EC 3.6.1.1
   H2O + Diphosphate → H+ + 2 Phosphate  (cytosol)
   Genes: contig00005_148 or contig00009_88 or contig00030_35 or contig00045_7
   Rhea 24576, 24577; KEGG R00004; MetaNetX MNXR100808

4. Inorganic triphosphatase, EC 3.6.1.25
   H2O + Inorganic triphosphate → H+ + Phosphate + Diphosphate  (cytosol)
   Genes: contig00005_148 or contig00009_88
   Rhea 14157, 14158; KEGG R00138; MetaNetX MNXR103069

5. Phosphoenolpyruvate carboxykinase, EC 4.1.1.49
   ATP + Oxaloacetate → ADP + CO2 + Phosphoenolpyruvate  (cytosol)
   Genes: contig00021_24
   Rhea 18617, 18618; KEGG R00341; MetaNetX MNXR103099

Genes: contig00023_47, contig00001_338, contig00020_51, contig00005_148, contig00009_88, contig00030_35, contig00045_7, contig00021_24